One subsystem of Rectum.out.p_ctg.gfa.seq.fa.len.circular.fa.058 (ParkinsonLab/ChickenGIT_modeling), a genome-scale metabolic model of an organism or community that the file does not name: 6 reactions and 1 gene.

1. Dodecanoyl-[acyl-carrier-protein] hydrolase, EC 3.1.2.21
   H2O + Dodecanoyl-ACP => H+ + ACP + ddca  (cytosol)
   Genes: Rectum_out_p_ctg_gfa_seq_fa_len_circular_705339_707543

2. fatty-acyl-ACP hydrolase, EC 3.1.2.14
   H2O + Decanoyl-ACP => H+ + ACP + Decanoate  (cytosol)

3. fatty-acyl-ACP hydrolase, EC 3.1.2.14
   H2O + Myristoyl-ACP => H+ + ACP + Myristic acid  (cytosol)

4. fatty-acyl-ACP hydrolase, EC 3.1.2.14
   H2O + Octanoyl-ACP => H+ + ACP + octanoate  (cytosol)

5. fatty-acyl-ACP hydrolase, EC 3.1.2.14
   H2O + Octadecanoyl-ACP => H+ + ACP + ocdca  (cytosol)

6. RXN-9548, EC 3.1.2.14
   H2O + Stearoyl-[acyl-carrier protein] => H+ + ACP + ocdca  (cytosol)

Subsystem: bacterial bioluminescence